De Novo Triacylglycerol Biosynthesis TG(8:0/8:0/19:0) (SMP0104839, PW105880)

Organism: Rattus norvegicus
Category: Metabolic

Steps:
1. NADH + Dihydroxyacetone phosphate + Hydrogen Ion => NAD + Glycerol 3-phosphate; enzyme: Glycerol-3-phosphate dehydrogenase [NAD(+)], cytoplasmic (Gpd1l)
2. Octanoyl-CoA + Glycerol 3-phosphate => Coenzyme A + LPA(8:0/0:0); enzyme: Glycerol-3-phosphate acyltransferase 2, mitochondrial (Gpat2)
3. Transport: LPA(8:0/0:0) [Mitochondrial Outer Membrane] => LPA(8:0/0:0) [Endoplasmic Reticulum Membrane]
4. LPA(8:0/0:0) + Octanoyl-CoA => Coenzyme A + PA(8:0/8:0); enzyme: 1-acylglycerol-3-phosphate O-acyltransferase 1
5. PA(8:0/8:0) + Water => DG(8:0/8:0/0:0) + Phosphate; enzyme: Lipin 2
6. Nonadecanoyl-CoA + DG(8:0/8:0/0:0) => Coenzyme A + TG(8:0/8:0/19:0); enzyme: Diacylglycerol O-acyltransferase (Dgat1)

Linked pathways:
Glycolysis via Dihydroxyacetone phosphate

Proteins:
Glycerol-3-phosphate dehydrogenase [NAD(+)] (Gpd1l, D3ZAP9); Glycerol-3-phosphate acyltransferase 2, mitochondrial (Gpat2, D3ZI76); 1-acylglycerol-3-phosphate O-acyltransferase 1; Lipin 2; Diacylglycerol O-acyltransferase 1 (Dgat1, Q9ERM3)

Metabolites:
Coenzyme A; DG(8:0/8:0/0:0); Dihydroxyacetone phosphate; Glycerol 3-phosphate; Hydrogen Ion; LPA(8:0/0:0); NAD; NADH; Nonadecanoyl-CoA; Octanoyl-CoA; PA(8:0/8:0); Phosphate; TG(8:0/8:0/19:0); Water

Description:
A triglyceride (TG, triacylglycerol, TAG, or triacylglyceride) is an ester derived from glycerol and three fatty acids. Triglycerides are the main constituents of body fat in humans and other animals, as well as vegetable fat. They are also present in the blood to enable the bidirectional transference of adipose fat and blood glucose from the liver, and are a major component of human skin oils (Wikipedia). De novo biosynthesis of triglycerides is also known as the phosphatidic acid pathway, and it is mainly associated with the liver and adipose tissue. All membrane-localized enzymes are coloured dark green in the image. First, dihydroxyacetone phosphate (or glycerone phosphate) from glycolysis is used by the cytosolic enzyme glycerol-3-phosphate dehydrogenase [NAD(+)] to synthesize sn-glycerol 3-phosphate. Second, the mitochondrial outer membrane enzyme glycerol-3-phosphate acyltransferase esterifies an acyl-group to the sn-1 position of sn-glycerol 3-phosphate to form 1-acyl-sn-glycerol 3-phosphate (lysophosphatidic acid or LPA). The next three steps are localized to the endoplasmic reticulum membrane. The enzyme 1-acyl-sn-glycerol-3-phosphate acyltransferase converts LPA into phosphatidic acid (1,2-diacyl-sn-glycerol 3-phosphate) by esterifying an acyl-group to the sn-2 position of the glycerol backbone. Next, magnesium-dependent phosphatidate phosphatase catalyzes the conversion of phosphatidic acid into diacylglycerol. Last, the enzyme diacylglycerol O-acyltransferase synthesizes triacylglycerol from diacylglycerol and a fatty acyl-CoA.